Glycine and Serine Metabolism in Limosilactobacillus reuteri
Subsystem of Lreu_LR19 (Lactobacillus_reuteri_MM41A_GEM), a genome-scale metabolic model of Limosilactobacillus reuteri. It holds 6 reactions and 12 genes.
The model file names no subsystems; reactions are grouped by the subsystem or pathway that their identifiers have in BiGG, VMH, KEGG or MetaCyc, so a group may be only a fragment of its pathway.

1. D-serine dehydrogenase (DSERDHr)
   NADP+ + D-Serine ⇌ 2-Aminomalonate semialdehyde + H+ + NADPH  (cytosol)
   Genes: DKZ27_08910
   Rhea 30107, 30108; MetaNetX MNXR97797

2. L-serine dehydrogenase (LSERDHr), EC 1.1.1.276
   NADP+ + L-Serine ⇌ 2-Aminomalonate semialdehyde + H+ + NADPH  (cytosol)
   Genes: DKZ27_08910
   Rhea 21596, 21597; KEGG R06126; MetaNetX MNXR101242

3. Glycine hydroxymethyltransferase, reversible (GHMT2r), EC 2.1.2.1
   L-Serine + 5,6,7,8-Tetrahydrofolate ⇌ Glycine + H2O + 5,10-Methylenetetrahydrofolate  (cytosol)
   Genes: DKZ27_01000 or DKZ27_06050
   Rhea 15481, 15482; KEGG R00945; MetaNetX MNXR100142

4. Glycerate kinase (GLYCK2), EC 2.7.1.165, 2.7.1.31
   ATP + (R)-Glycerate → D-Glycerate 2-phosphate + ADP + H+  (cytosol)
   Genes: DKZ27_04970
   Rhea 27377, 27378; KEGG R08572; MetaNetX MNXR100329

5. L-serine deaminase (SERD_L), EC 4.3.1.15, 4.3.1.17, 4.3.1.19
   L-Serine → Ammonium + Pyruvate  (cytosol)
   Genes: (DKZ27_07010 and DKZ27_07005) or (b3708_missing or DKZ27_07010 or b4471_missing or b2797_missing or b3117_missing)
   Rhea 19169, 19170; KEGG R00220, R00223; MetaNetX MNXR104339

6. L-threonine dehydrogenase (THRD), EC 1.1.1.103
   NAD+ + L-Threonine → L-2-Amino-3-oxobutanoate + H+ + NADH  (cytosol)
   Genes: DKZ27_03950 or DKZ27_10355
   Rhea 13161, 13162; KEGG R01465; MetaNetX MNXR103402

Genes: DKZ27_08910, DKZ27_01000, DKZ27_06050, DKZ27_04970, DKZ27_07010, DKZ27_07005, b3708_missing, b4471_missing, b2797_missing, b3117_missing, DKZ27_03950, DKZ27_10355